Results_151012_ethanol_0.25_iMM904_NADcorrected_1127_FTHFLm (tlawrence3/Tasmanian-Devil): Thiamine metabolism
Organism: Saccharomyces cerevisiae S288C
5 reactions.
The model file names no subsystems; reactions are grouped by the subsystem or pathway that their identifiers have in BiGG, VMH, KEGG or MetaCyc, so a group may be only a fragment of its pathway.

1. 4 amino 5 hydroxymethyl 2 methylpyrimidine synthetase (R_AHMMPS)
   5 amino 1 5 phospho D ribosyl imidazole + 2 H => 4 Amino 5 hydroxymethyl 2 methylpyrimidine + Glycolaldehyde + Phosphate  (cytosol)

2. Thiamin phosphatase (R_THMP), EC 3.1.3.2
   H2O + Thiamin_monophosphate => Phosphate + Thiamin  (cytosol)

3. Thiaminase (R_TMN), EC 3.5.99.2
   H2O + Thiamin => 4 Amino 5 hydroxymethyl 2 methylpyrimidine + 4 Methyl 5 2 hydroxyethyl thiazole + H  (cytosol)

4. Thiazole phosphate synthesis  xylulose 5 phosphate   yeast specific (R_THZPSN1_SC)
   O Acetyl L homoserine + L_Cysteine + Glycine + H + D Xylulose 5 phosphate => 4_Aminobutanoate + 4 Methyl 5 2 phosphoethyl thiazole + Acetate + CO2 + 3 H2O + Ammonium + Pyruvate  (cytosol)

5. Thiazole phosphate synthesis  ribose 5 phosphate   yeast specifc (R_THZPSN2_SC)
   O Acetyl L homoserine + L_Cysteine + Glycine + H + alpha D Ribose 5 phosphate => 4_Aminobutanoate + 4 Methyl 5 2 phosphoethyl thiazole + Acetate + CO2 + 3 H2O + Ammonium + Pyruvate  (cytosol)